A KEGG organism pathway
Organism: Nitrosospira lacus (Prokaryotes > Bacteria > Betaproteobacteria > Nitrosospira) (part 6 of 6)
Derived from the reference map by orthology, which does not show that the pathway is active here.

## Further reactions
  Thymidine <=> dTMP. dTMP + H2O <=> Thymidine + Orthophosphate (R01569, EC 3.1.3.5, 3.1.3.89). Catalysed by 5'-nucleotidase: EBAPG3_013805; 5'/3'-nucleotidase: EBAPG3_004495; 5'-nucleotidase: EBAPG3_010340.
  7,8-Diaminononanoate <=> 8-Amino-7-(carboxyamino)nonanoate. 7,8-Diaminononanoate + CO2 <=> 8-Amino-7-(carboxyamino)nonanoate (R12933, EC 6.3.3.3). Catalysed by dethiobiotin synthetase: bioD.
  3-Hydroxypimeloyl-CoA <=> 3-Oxopimeloyl-CoA. 3-Hydroxypimeloyl-CoA + NAD+ <=> 3-Oxopimeloyl-CoA + NADH + H+ (R05305, EC 1.1.1.35). Catalysed by 3-hydroxyacyl-CoA dehydrogenase: EBAPG3_002365.
  3-Oxopimeloyl-CoA <=> Glutaryl-CoA. 3-Oxopimeloyl-CoA + CoA <=> Glutaryl-CoA + Acetyl-CoA (R05586, EC 2.3.1.16). Catalysed by acetyl-CoA acyltransferase: EBAPG3_002370.
  Biotin <=> Biotinyl-5'-AMP. ATP + Biotin <=> Diphosphate + Biotinyl-5'-AMP (R01074, EC 6.3.4.15). Catalysed by BirA family transcriptional regulator, biotin operon repressor / biotin---[acetyl-CoA-carboxylase] ligase: EBAPG3_013420.
  Biotinyl-5'-AMP <=> Holo-[carboxylase]. Biotinyl-5'-AMP + Apo-[carboxylase] <=> AMP + Holo-[carboxylase] (R05145, EC 6.3.4.15). Catalysed by BirA family transcriptional regulator, biotin operon repressor / biotin---[acetyl-CoA-carboxylase] ligase: EBAPG3_013420.
  Urea <=> Urea-1-carboxylate. ATP + Urea + HCO3- <=> ADP + Orthophosphate + Urea-1-carboxylate (R00774, EC 6.3.4.6). Catalysed by urea/guanidine carboxylase: uca (EBAPG3_006860).
  Urea-1-carboxylate <=> CO2. Urea-1-carboxylate + H2O <=> 2 CO2 + 2 Ammonia (R00005, EC 3.5.1.54). Catalysed by allophanate hydrolase: atzF (EBAPG3_006865).
  Urea <=> HCO3-. Urea + 2 H2O <=> HCO3- + 2 Ammonia (R13420, EC 3.5.1.5). Catalysed by urease subunit alpha: ureC (EBAPG3_007780); urease subunit beta: EBAPG3_007775; urease subunit gamma: EBAPG3_007770.
  HCO3- <=> CO2. HCO3- + H+ <=> CO2 + H2O (R10092, EC 4.2.1.1). Catalysed by carbonic anhydrase: EBAPG3_007805; carbonic anhydrase: EBAPG3_004330.
  Starch <=> Dextrin. Starch <=> Dextrin + Maltose (R02112, EC 3.2.1.1). Catalysed by maltose alpha-D-glucosyltransferase / alpha-amylase: treS (EBAPG3_008420).
  Maltodextrin <=> Maltose. Maltodextrin + H2O <=> Maltose (R11262, EC 3.2.1.1). Catalysed by maltose alpha-D-glucosyltransferase / alpha-amylase: treS.
  Maltose <=> D-Glucose. Maltose + H2O <=> 2 D-Glucose (R00028, EC 3.2.1.20). Catalysed by alpha-glucosidase: EBAPG3_007845.
  Maltose <=> alpha,alpha-Trehalose (R01557, EC 5.4.99.16). Catalysed by maltose alpha-D-glucosyltransferase / alpha-amylase: treS.
  Maltose <=> D-Glucose. Amylose + n D-Glucose <=> n Maltose (R05196, EC 2.4.1.25). Catalysed by 4-alpha-glucanotransferase: EBAPG3_008410; 4-alpha-glucanotransferase: EBAPG3_005830.
  S-Adenosyl-L-homocysteine <=> S-Inosyl-L-homocysteine. S-Adenosyl-L-homocysteine + H2O <=> S-Inosyl-L-homocysteine + Ammonia (R00193, EC 3.5.4.28). Catalysed by 5-methylthioadenosine/S-adenosylhomocysteine deaminase: EBAPG3_010945, EBAPG3_013900.
  7,8-Dihydrobiopterin <=> Biopterin. 7,8-Dihydrobiopterin + NADP+ <=> Biopterin + NADPH + H+ (R12644, EC 1.5.1.33). Catalysed by pteridine reductase: EBAPG3_003770.
  Tetrahydrobiopterin <=> Biopterin. Tetrahydrobiopterin + 2 NADP+ <=> Biopterin + 2 NADPH + 2 H+ (R01812, EC 1.5.1.33). Catalysed by pteridine reductase: EBAPG3_003770.
  4a-Hydroxytetrahydrobiopterin <=> Dihydrobiopterin. 4a-Hydroxytetrahydrobiopterin <=> Dihydrobiopterin + H2O (R04734, EC 4.2.1.96). Catalysed by 4a-hydroxytetrahydrobiopterin dehydratase: EBAPG3_005790.
  Tetrahydrobiopterin <=> 7,8-Dihydrobiopterin. Tetrahydrobiopterin + NADP+ <=> 7,8-Dihydrobiopterin + NADPH + H+ (R11765, EC 1.5.1.3, 1.5.1.33). Catalysed by dihydrofolate reductase: EBAPG3_006915; pteridine reductase: EBAPG3_003770.
  O-Acetyl-L-serine <=> S-Sulfo-L-cysteine. O-Acetyl-L-serine + Thiosulfate <=> S-Sulfo-L-cysteine + Acetate (R03132, EC 2.5.1.144). Catalysed by S-sulfo-L-cysteine synthase (O-acetyl-L-serine-dependent): EBAPG3_014260.
  Tyramine <=> 4-Hydroxyphenylacetaldehyde. Tyramine + H2O + Oxygen <=> 4-Hydroxyphenylacetaldehyde + Ammonia + Hydrogen peroxide (R02382, EC 1.4.3.4). Catalysed by monoamine oxidase: EBAPG3_010685.
  Reduced FMN <=> Prenylated FMNH2. Dimethylallyl phosphate + Reduced FMN <=> Prenylated FMNH2 + Orthophosphate (R11225, EC 2.5.1.129). Catalysed by flavin prenyltransferase: EBAPG3_002270.
  S-(Hydroxymethyl)glutathione <=> S-Formylglutathione. S-(Hydroxymethyl)glutathione + NAD+ <=> S-Formylglutathione + NADH + H+ (R06983, EC 1.1.1.284). Catalysed by S-(hydroxymethyl)glutathione dehydrogenase / alcohol dehydrogenase: EBAPG3_014565.
  S-Formylglutathione <=> Formate. S-Formylglutathione + H2O <=> Formate + Glutathione (R00527, EC 3.1.2.12). Catalysed by S-formylglutathione hydrolase: fghA (EBAPG3_014570).
  Dopamine <=> 3,4-Dihydroxyphenylacetaldehyde. Dopamine + H2O + Oxygen <=> 3,4-Dihydroxyphenylacetaldehyde + Ammonia + Hydrogen peroxide (R04300, EC 1.4.3.4). Catalysed by monoamine oxidase: EBAPG3_010685.
  3-Methoxytyramine <=> 3-Methoxy-4-hydroxyphenylacetaldehyde. 3-Methoxytyramine + H2O + Oxygen <=> 3-Methoxy-4-hydroxyphenylacetaldehyde + Hydrogen peroxide + Ammonia (R04890, EC 1.4.3.4). Catalysed by monoamine oxidase: EBAPG3_010685.
  gamma-L-Glutamyl-L-cysteine <=> 5-Oxoproline + L-Cysteine (R02743, EC 4.3.2.9). Catalysed by gamma-glutamylcyclotransferase: EBAPG3_005780.
  Propanoate <=> Propanoyl-CoA. ATP + Propanoate + CoA <=> AMP + Diphosphate + Propanoyl-CoA (R00925, EC 6.2.1.1). Catalysed by acetyl-CoA synthetase: acs, EBAPG3_014425.
  Propanoate <=> Propanoyl phosphate. ATP + Propanoate <=> ADP + Propanoyl phosphate (R01353, EC 2.7.2.1). Catalysed by acetate kinase: EBAPG3_012990.
  D-Tagatose 6-phosphate <=> D-Tagatose 1,6-bisphosphate. D-Tagatose 6-phosphate + ATP <=> D-Tagatose 1,6-bisphosphate + ADP (R03236, EC 2.7.1.11). Catalysed by ATP-dependent phosphofructokinase / diphosphate-dependent phosphofructokinase: EBAPG3_005905.
  myo-Inositol 4-phosphate <=> myo-Inositol. myo-Inositol 4-phosphate + H2O <=> myo-Inositol + Orthophosphate (R01186, EC 3.1.3.25). Catalysed by myo-inositol-1(or 4)-monophosphatase: EBAPG3_003990, EBAPG3_005490.
  4-Aminobutyraldehyde <=> 4-Aminobutanoate. 4-Aminobutyraldehyde + NADP+ + H2O <=> 4-Aminobutanoate + NADPH + H+ (R01986, EC 1.2.1.3). Catalysed by aldehyde dehydrogenase (NAD+): EBAPG3_008575.
  4-Aminobutyraldehyde <=> 4-Aminobutanoate. 4-Aminobutyraldehyde + NAD+ + H2O <=> 4-Aminobutanoate + NADH + H+ (R02549, EC 1.2.1.3). Catalysed by aldehyde dehydrogenase (NAD+): EBAPG3_008575.
  L-Noradrenaline <=> 3,4-Dihydroxymandelaldehyde. L-Noradrenaline + H2O + Oxygen <=> 3,4-Dihydroxymandelaldehyde + Ammonia + Hydrogen peroxide (R02532, EC 1.4.3.4). Catalysed by monoamine oxidase: EBAPG3_010685.
  3,4-Dihydroxymandelaldehyde <=> L-Adrenaline. L-Adrenaline + H2O + Oxygen <=> 3,4-Dihydroxymandelaldehyde + Methylamine + Hydrogen peroxide (R02919, EC 1.4.3.4). Catalysed by monoamine oxidase: EBAPG3_010685.
  L-Metanephrine <=> 3-Methoxy-4-hydroxyphenylglycolaldehyde. L-Metanephrine + H2O + Oxygen <=> 3-Methoxy-4-hydroxyphenylglycolaldehyde + Hydrogen peroxide + Methylamine (R04894, EC 1.4.3.4). Catalysed by monoamine oxidase: EBAPG3_010685.
  3,4-Dihydroxymandelaldehyde <=> 3,4-Dihydroxyphenylethyleneglycol. 3,4-Dihydroxyphenylethyleneglycol + NAD+ <=> 3,4-Dihydroxymandelaldehyde + NADH + H+ (R04880, EC 1.1.1.1). Catalysed by S-(hydroxymethyl)glutathione dehydrogenase / alcohol dehydrogenase: EBAPG3_014565; alcohol dehydrogenase, propanol-preferring: EBAPG3_007040.
  L-Normetanephrine <=> 3-Methoxy-4-hydroxyphenylglycolaldehyde. L-Normetanephrine + H2O + Oxygen <=> 3-Methoxy-4-hydroxyphenylglycolaldehyde + Ammonia + Hydrogen peroxide (R04893, EC 1.4.3.4). Catalysed by monoamine oxidase: EBAPG3_010685.
  L-Glutamate 5-semialdehyde <=> L-Glutamate. L-Glutamate 5-semialdehyde + NAD+ + H2O <=> L-Glutamate + NADH + H+ (R00245, EC 1.2.1.88). Catalysed by RHH-type transcriptional regulator, proline utilization regulon repressor / proline dehydrogenase / delta 1-pyrroline-5-carboxylate dehydrogenase: putA.
  sn-Glycerol 3-phosphate <=> Glycerone phosphate. sn-Glycerol 3-phosphate + NAD+ <=> Glycerone phosphate + NADH + H+ (R00842, EC 1.1.1.94). Catalysed by glycerol-3-phosphate dehydrogenase (NAD(P)+): EBAPG3_012340.
  sn-Glycerol 3-phosphate <=> Glycerone phosphate. sn-Glycerol 3-phosphate + NADP+ <=> Glycerone phosphate + NADPH + H+ (R00844, EC 1.1.1.94). Catalysed by glycerol-3-phosphate dehydrogenase (NAD(P)+): EBAPG3_012340.
  sn-Glycerol 3-phosphate <=> Glycerol. ATP + Glycerol <=> ADP + sn-Glycerol 3-phosphate (R00847, EC 2.7.1.30). Catalysed by glycerol kinase: glpK (EBAPG3_013250).
  sn-Glycerol 3-phosphate <=> Glycerone phosphate. sn-Glycerol 3-phosphate + FAD <=> Glycerone phosphate + FADH2 (R00848, EC 1.1.5.3). Catalysed by glycerol-3-phosphate dehydrogenase subunit C: EBAPG3_011925.
  sn-Glycerol 3-phosphate <=> 1-Acyl-sn-glycerol 3-phosphate. Acyl phosphate + sn-Glycerol 3-phosphate <=> 1-Acyl-sn-glycerol 3-phosphate + Orthophosphate (R12241, EC 2.3.1.275). Catalysed by acyl phosphate:glycerol-3-phosphate acyltransferase: EBAPG3_013325.
  1,2-Diacyl-sn-glycerol <=> Phosphatidate. ATP + 1,2-Diacyl-sn-glycerol <=> ADP + Phosphatidate (R02240, EC 2.7.1.107). Catalysed by diacylglycerol kinase (ATP): EBAPG3_004130.
  CDP-diacylglycerol <=> Phosphatidylglycerophosphate. CDP-diacylglycerol + sn-Glycerol 3-phosphate <=> CMP + Phosphatidylglycerophosphate (R01801, EC 2.7.8.5). Catalysed by CDP-diacylglycerol---glycerol-3-phosphate 3-phosphatidyltransferase: pgsA (EBAPG3_009225).
  Phosphatidylglycerophosphate <=> Phosphatidylglycerol. Phosphatidylglycerophosphate + H2O <=> Phosphatidylglycerol + Orthophosphate (R02029, EC 3.1.3.27). Catalysed by phosphatidylglycerophosphatase A: EBAPG3_002490.
  Cardiolipin <=> Phosphatidylglycerol. 2 Phosphatidylglycerol <=> Cardiolipin + Glycerol (R07390, EC 2.7.8.-). Catalysed by cardiolipin synthase A/B: cls (EBAPG3_007325), EBAPG3_011370.
  D-Glucose 6-phosphate <=> D-Glucose. ATP + D-Glucose <=> ADP + D-Glucose 6-phosphate (R00299, EC 2.7.1.2). Catalysed by glucokinase: glk.
  D-Glucose 6-phosphate <=> D-Fructose 6-phosphate (R00771, EC 5.3.1.9). Catalysed by glucose-6-phosphate isomerase: EBAPG3_004355.
  D-Ornithine <=> 5-Amino-2-oxopentanoic acid. D-Ornithine + 2-Oxo acid <=> 5-Amino-2-oxopentanoic acid + D-Amino acid (R02459, EC 2.6.1.21). Catalysed by D-alanine transaminase: EBAPG3_013210.
  Cys-Gly <=> Glycine + L-Cysteine. Cys-Gly + H2O <=> L-Cysteine + Glycine (R00899, EC 3.4.11.1, 3.4.11.2). Catalysed by leucyl aminopeptidase: EBAPG3_005930, EBAPG3_006925; aminopeptidase N: EBAPG3_000275.
  (5-L-Glutamyl)-L-amino acid <=> 5-Oxoproline. (5-L-Glutamyl)-L-amino acid <=> 5-Oxoproline + L-Amino acid (R03749, EC 4.3.2.9). Catalysed by gamma-glutamylcyclotransferase: EBAPG3_005780.
  Glutathione <=> R-S-Glutathione. RX + Glutathione <=> Halide + R-S-Glutathione (R03522, EC 2.5.1.18). Catalysed by glutathione S-transferase: EBAPG3_014330.
  R-S-Cysteinylglycine <=> S-Substituted L-cysteine. R-S-Cysteinylglycine + H2O <=> S-Substituted L-cysteine + Glycine (R04951, EC 3.4.11.1, 3.4.11.2). Catalysed by leucyl aminopeptidase: EBAPG3_005930, EBAPG3_006925; aminopeptidase N: EBAPG3_000275.
  Peptide <=> L-Proline. Peptide + H2O <=> L-Proline + Peptide (R00135, EC 3.4.11.5). Catalysed by proline iminopeptidase: EBAPG3_010700.
  L-Asparagine <=> L-Aspartate. L-Asparagine + H2O <=> L-Aspartate + Ammonia (R00485, EC 3.5.1.1). Catalysed by L-asparaginase / beta-aspartyl-peptidase: EBAPG3_013765.
  L-Asparagine <=> L-Aspartate. ATP + L-Aspartate + L-Glutamine + H2O <=> AMP + Diphosphate + L-Asparagine + L-Glutamate (R00578, EC 6.3.5.4). Catalysed by asparagine synthase (glutamine-hydrolysing): EBAPG3_001035, EBAPG3_003085, EBAPG3_010885.
  ITP <=> IMP. ITP + H2O <=> IMP + Diphosphate (R00720, EC 3.6.1.66). Catalysed by XTP/dITP diphosphohydrolase: rdgB, EBAPG3_013790.
  ITP <=> IDP. ATP + IDP <=> ADP + ITP (R00722, EC 2.7.4.6). Catalysed by nucleoside-diphosphate kinase: EBAPG3_000270.
  Ethanol <=> Acetaldehyde. Ethanol + NADP+ <=> Acetaldehyde + NADPH + H+ (R00746, EC 1.1.1.2). Catalysed by alcohol/geraniol dehydrogenase (NADP+): EBAPG3_007870.
  Ethanol <=> Acetaldehyde. Ethanol + NAD+ <=> Acetaldehyde + NADH + H+ (R00754, EC 1.1.1.1). Catalysed by S-(hydroxymethyl)glutathione dehydrogenase / alcohol dehydrogenase: EBAPG3_014565; alcohol dehydrogenase, propanol-preferring: EBAPG3_007040.
  Sucrose 6'-phosphate <=> UDP-glucose. UDP-glucose + D-Fructose 6-phosphate <=> UDP + Sucrose 6'-phosphate (R00766, EC 2.4.1.14). Catalysed by sucrose-phosphate synthase: EBAPG3_014535.
  Dolichyl phosphate D-mannose <=> GDP-mannose + Dolichyl phosphate. GDP-mannose + Dolichyl phosphate <=> GDP + Dolichyl phosphate D-mannose (R01009, EC 2.4.1.83). Catalysed by dolichol-phosphate mannosyltransferase: EBAPG3_000915, EBAPG3_001295, EBAPG3_011660.
  ADP-ribose <=> D-Ribose 5-phosphate. ADP-ribose + H2O <=> AMP + D-Ribose 5-phosphate (R01054, EC 3.6.1.13, 3.6.1.-). Catalysed by ADP-ribose diphosphatase: EBAPG3_014300.
  O-Acetyl-L-homoserine <=> L-Homocysteine. O-Acetyl-L-homoserine + Hydrogen sulfide <=> L-Homocysteine + Acetate (R01287, EC 2.5.1.49). Catalysed by O-acetylhomoserine (thiol)-lyase: EBAPG3_008455.
  Acyl-[acyl-carrier protein] <=> trans-2,3-Dehydroacyl-[acyl-carrier protein]. Acyl-[acyl-carrier protein] + NADP+ <=> trans-2,3-Dehydroacyl-[acyl-carrier protein] + NADPH + H+ (R01404, EC 1.3.1.10). Catalysed by enoyl-[acyl-carrier protein] reductase I: EBAPG3_000045.
  Cob(I)alamin <=> Cobamide coenzyme. ATP + Cob(I)alamin <=> Triphosphate + Cobamide coenzyme (R01492, EC 2.5.1.17). Catalysed by cob(I)alamin adenosyltransferase: EBAPG3_003170.
  Deoxycytidine <=> dCMP. dCMP + H2O <=> Deoxycytidine + Orthophosphate (R01664, EC 3.1.3.5, 3.1.3.89). Catalysed by 5'-nucleotidase: EBAPG3_013805; 5'/3'-nucleotidase: EBAPG3_004495; 5'-nucleotidase: EBAPG3_010340.
  (R)-S-Lactoylglutathione <=> (R)-Lactate. (R)-S-Lactoylglutathione + H2O <=> Glutathione + (R)-Lactate (R01736, EC 3.1.2.6). Catalysed by hydroxyacylglutathione hydrolase: EBAPG3_010235, gloB (EBAPG3_011015).
  O-Acetyl-L-homoserine <=> L-Homoserine. Acetyl-CoA + L-Homoserine <=> CoA + O-Acetyl-L-homoserine (R01776, EC 2.3.1.31). Catalysed by homoserine O-acetyltransferase/O-succinyltransferase: EBAPG3_001630.
  O-Acetyl-L-homoserine <=> L-Homocysteine. O-Acetyl-L-homoserine + Thiosulfate + Thioredoxin + H+ <=> L-Homocysteine + Sulfite + Thioredoxin disulfide + Acetate (R02026). Catalysed by O-acetylhomoserine (thiol)-lyase: EBAPG3_008455.
  Imidazole-4-acetaldehyde <=> Imidazole-4-acetate. Imidazole-4-acetaldehyde + NAD+ + H2O <=> Imidazole-4-acetate + NADH + H+ (R04065, EC 1.2.1.3). Catalysed by aldehyde dehydrogenase (NAD+): EBAPG3_008575.
  N-Methylhistamine <=> Methylimidazole acetaldehyde. N-Methylhistamine + H2O + Oxygen <=> Methylimidazole acetaldehyde + Ammonia + Hydrogen peroxide (R04674, EC 1.4.3.4). Catalysed by monoamine oxidase: EBAPG3_010685.
  Nicotinamide-beta-riboside <=> Nicotinamide D-ribonucleotide. Nicotinamide D-ribonucleotide + H2O <=> Nicotinamide-beta-riboside + Orthophosphate (R02323, EC 3.1.3.5). Catalysed by 5'-nucleotidase: EBAPG3_013805; 5'/3'-nucleotidase: EBAPG3_004495.
  Nicotinamide D-ribonucleotide <=> NAD+. ATP + Nicotinamide D-ribonucleotide <=> Diphosphate + NAD+ (R00137, EC 2.7.7.18). Catalysed by nicotinate-nucleotide adenylyltransferase: EBAPG3_003900, EBAPG3_006540.
  Nicotinamide D-ribonucleotide <=> Nicotinate D-ribonucleotide. Nicotinamide D-ribonucleotide + H2O <=> Nicotinate D-ribonucleotide + Ammonia (R02322, EC 3.5.1.42). Catalysed by nicotinamide-nucleotide amidase: EBAPG3_002485.
  Deoxyuridine <=> dUMP. dUMP + H2O <=> Deoxyuridine + Orthophosphate (R02102, EC 3.1.3.5, 3.1.3.89). Catalysed by 5'-nucleotidase: EBAPG3_013805; 5'/3'-nucleotidase: EBAPG3_004495; 5'-nucleotidase: EBAPG3_010340.
  (R)-S-Lactoylglutathione <=> Methylglyoxal. (R)-S-Lactoylglutathione <=> Glutathione + Methylglyoxal (R02530, EC 4.4.1.5). Catalysed by lactoylglutathione lyase: gloA (EBAPG3_003295).
  beta-D-Fructose 6-phosphate <=> alpha-D-Glucose 6-phosphate. alpha-D-Glucose 6-phosphate <=> beta-D-Fructose 6-phosphate (R02740, EC 5.3.1.9). Catalysed by glucose-6-phosphate isomerase: EBAPG3_004355.
  3-Oxoacyl-[acyl-carrier protein] <=> (3R)-3-Hydroxyacyl-[acyl-carrier protein]. (3R)-3-Hydroxyacyl-[acyl-carrier protein] + NADP+ <=> 3-Oxoacyl-[acyl-carrier protein] + NADPH + H+ (R02767, EC 1.1.1.100). Catalysed by 3-oxoacyl-[acyl-carrier protein] reductase: EBAPG3_010050, fabG.
  (3R)-3-Hydroxyacyl-[acyl-carrier protein] <=> trans-2,3-Dehydroacyl-[acyl-carrier protein]. (3R)-3-Hydroxyacyl-[acyl-carrier protein] <=> trans-2,3-Dehydroacyl-[acyl-carrier protein] + H2O (R10208, EC 4.2.1.59). Catalysed by 3-hydroxyacyl-[acyl-carrier-protein] dehydratase: fabZ.
  UDP-N-acetylmuramoyl-L-alanine <=> UDP-N-acetylmuramoyl-L-alanyl-D-glutamate. ATP + UDP-N-acetylmuramoyl-L-alanine + D-Glutamate <=> ADP + Orthophosphate + UDP-N-acetylmuramoyl-L-alanyl-D-glutamate (R02783, EC 6.3.2.9). Catalysed by UDP-N-acetylmuramoylalanine--D-glutamate ligase: EBAPG3_000830.
  UDP-N-acetylmuramoyl-L-alanyl-gamma-D-glutamyl-L-lysine <=> UDPMurNAc(oyl-L-Ala-D-gamma-Glu-L-Lys-D-Ala-D-Ala). ATP + UDP-N-acetylmuramoyl-L-alanyl-gamma-D-glutamyl-L-lysine + D-Alanyl-D-alanine <=> ADP + Orthophosphate + UDPMurNAc(oyl-L-Ala-D-gamma-Glu-L-Lys-D-Ala-D-Ala) (R04573, EC 6.3.2.10). Catalysed by UDP-N-acetylmuramoyl-tripeptide--D-alanyl-D-alanine ligase: EBAPG3_000840.
  UDPMurNAc(oyl-L-Ala-D-gamma-Glu-L-Lys-D-Ala-D-Ala) <=> MurAc(oyl-L-Ala-D-gamma-Glu-L-Lys-D-Ala-D-Ala)-diphospho-undecaprenol. UDPMurNAc(oyl-L-Ala-D-gamma-Glu-L-Lys-D-Ala-D-Ala) + di-trans,poly-cis-Undecaprenyl phosphate <=> UMP + MurAc(oyl-L-Ala-D-gamma-Glu-L-Lys-D-Ala-D-Ala)-diphospho-undecaprenol (R05629, EC 2.7.8.13). Catalysed by phospho-N-acetylmuramoyl-pentapeptide-transferase: EBAPG3_000835.
  MurAc(oyl-L-Ala-D-gamma-Glu-L-Lys-D-Ala-D-Ala)-diphospho-undecaprenol <=> Undecaprenyl-diphospho-N-acetylmuramoyl-(N-acetylglucosamine)-L-alanyl-gamma-D-glutamyl-L-lysyl-D-alanyl-D-alanine. MurAc(oyl-L-Ala-D-gamma-Glu-L-Lys-D-Ala-D-Ala)-diphospho-undecaprenol + UDP-N-acetyl-alpha-D-glucosamine <=> Undecaprenyl-diphospho-N-acetylmuramoyl-(N-acetylglucosamine)-L-alanyl-gamma-D-glutamyl-L-lysyl-D-alanyl-D-alanine + UDP (R05662, EC 2.4.1.227). Catalysed by UDP-N-acetylglucosamine--N-acetylmuramyl-(pentapeptide) pyrophosphoryl-undecaprenol N-acetylglucosamine transferase: murG.
  XTP <=> Xanthosine 5'-phosphate. XTP + H2O <=> Xanthosine 5'-phosphate + Diphosphate (R02720, EC 3.6.1.66). Catalysed by XTP/dITP diphosphohydrolase: rdgB, EBAPG3_013790.
  5-Hydroxyindoleacetaldehyde <=> Serotonin. Serotonin + H2O + Oxygen <=> 5-Hydroxyindoleacetaldehyde + Ammonia + Hydrogen peroxide (R02908, EC 1.4.3.4). Catalysed by monoamine oxidase: EBAPG3_010685.
  Pantetheine <=> Pantetheine 4'-phosphate. ATP + Pantetheine <=> ADP + Pantetheine 4'-phosphate (R02971, EC 2.7.1.33). Catalysed by type III pantothenate kinase: EBAPG3_013415.
  UDP-N-acetylmuramoyl-L-alanine <=> UDP-N-acetylmuramate. ATP + UDP-N-acetylmuramate + L-Alanine <=> ADP + Orthophosphate + UDP-N-acetylmuramoyl-L-alanine (R03193, EC 6.3.2.8). Catalysed by UDP-N-acetylmuramate--alanine ligase: EBAPG3_000815.
  4-Trimethylammoniobutanal <=> 4-Trimethylammoniobutanoate. 4-Trimethylammoniobutanal + NAD+ + H2O <=> 4-Trimethylammoniobutanoate + NADH + H+ (R03283, EC 1.2.1.3). Catalysed by aldehyde dehydrogenase (NAD+): EBAPG3_008575.
  3-Carboxy-cis,cis-muconate <=> 3,4-Dihydroxybenzoate. 3,4-Dihydroxybenzoate + Oxygen <=> 3-Carboxy-cis,cis-muconate (R01631, EC 1.13.11.3). Catalysed by protocatechuate 3,4-dioxygenase, beta subunit: EBAPG3_008570.
  3'-AMP <=> Adenosine. 3'-AMP + H2O <=> Adenosine + Orthophosphate (R01562, EC 3.1.3.6). Catalysed by 5'/3'-nucleotidase: EBAPG3_004495.
  3'-UMP <=> Uridine. 3'-UMP + H2O <=> Uridine + Orthophosphate (R01877, EC 3.1.3.6). Catalysed by 5'/3'-nucleotidase: EBAPG3_004495.
  Carbamate <=> Carbamoyl phosphate. ATP + Carbamate <=> ADP + Carbamoyl phosphate (R01395, EC 6.3.5.5). Catalysed by carbamoyl-phosphate synthase large subunit: carB; carbamoyl-phosphate synthase small subunit: EBAPG3_004395.
  L-Selenocysteine <=> L-Alanine + Hydrogen selenide. L-Selenocysteine + Reduced acceptor <=> Hydrogen selenide + L-Alanine + Acceptor (R03599, EC 4.4.1.16). Catalysed by cysteine desulfurase / selenocysteine lyase: EBAPG3_005650, EBAPG3_011470.
  Glutaminyl-tRNA <=> L-Glutamine. ATP + L-Glutamine + tRNA(Gln) <=> AMP + Diphosphate + Glutaminyl-tRNA (R03652, EC 6.1.1.18). Catalysed by glutaminyl-tRNA synthetase: EBAPG3_013425.
  5,6-Dihydroxyindole <=> Indole-5,6-quinone. 2 5,6-Dihydroxyindole + Oxygen <=> 2 Indole-5,6-quinone + 2 H2O (R04884, EC 1.14.18.1). Catalysed by tyrosinase: EBAPG3_007900, EBAPG3_008435, EBAPG3_010310, EBAPG3_013745.
  Aminoacetone <=> Methylglyoxal. Aminoacetone + H2O + Oxygen <=> Methylglyoxal + Ammonia + Hydrogen peroxide (R02529, EC 1.4.3.4). Catalysed by monoamine oxidase: EBAPG3_010685.
  Phylloquinone <=> Phylloquinol. Phylloquinone + NADH + H+ <=> Phylloquinol + NAD+ (R03816, EC 1.6.5.2). Catalysed by NAD(P)H dehydrogenase (quinone): wrbA.
  Glutaminyl-tRNA <=> L-Glutamyl-tRNA(Gln). Glutaminyl-tRNA + L-Glutamate + Orthophosphate + ADP <=> L-Glutamyl-tRNA(Gln) + L-Glutamine + ATP + H2O (R03905, EC 6.3.5.7). Catalysed by aspartyl-tRNA(Asn)/glutamyl-tRNA(Gln) amidotransferase subunit A: EBAPG3_003725; aspartyl-tRNA(Asn)/glutamyl-tRNA(Gln) amidotransferase subunit B: EBAPG3_003730; aspartyl-tRNA(Asn)/glutamyl-tRNA(Gln) amidotransferase subunit C: EBAPG3_003720.
  3'-CMP <=> Cytidine. 3'-CMP + H2O <=> Cytidine + Orthophosphate (R02370, EC 3.1.3.6). Catalysed by 5'/3'-nucleotidase: EBAPG3_004495.
  4-Hydroxyphenylethanol <=> 4-Hydroxyphenylacetaldehyde. 4-Hydroxyphenylethanol + NAD+ <=> 4-Hydroxyphenylacetaldehyde + NADH + H+ (R04304, EC 1.1.1.90). Catalysed by aryl-alcohol dehydrogenase: EBAPG3_008565.
  O-1-Alk-1-enyl-2-acyl-sn-glycero-3-phosphoethanolamine <=> 1-Alkenyl-2-acylglycerol. O-1-Alk-1-enyl-2-acyl-sn-glycero-3-phosphoethanolamine + H2O <=> 1-Alkenyl-2-acylglycerol + Ethanolamine phosphate (R07381, EC 3.1.4.3). Catalysed by phospholipase C: EBAPG3_009920.
  5-Hydroxyindoleacetaldehyde <=> 5-Hydroxyindoleacetate. 5-Hydroxyindoleacetaldehyde + NAD+ + H2O <=> 5-Hydroxyindoleacetate + H+ + NADH (R04903, EC 1.2.1.3). Catalysed by aldehyde dehydrogenase (NAD+): EBAPG3_008575.
  5-Hydroxykynurenamine <=> 4,6-Dihydroxyquinoline. 5-Hydroxykynurenamine + H2O + Oxygen <=> 4,6-Dihydroxyquinoline + Ammonia + Hydrogen peroxide + H2O (R04908, EC 1.4.3.4). Catalysed by monoamine oxidase: EBAPG3_010685.
  L-Selenocystathionine <=> Selenohomocysteine. L-Selenocystathionine + H2O <=> Selenohomocysteine + Ammonia + Pyruvate (R04941, EC 4.4.1.13). Catalysed by cysteine-S-conjugate beta-lyase: EBAPG3_014395.
  Selenohomocysteine <=> L-Selenomethionine. Selenohomocysteine + 5-Methyltetrahydropteroyltri-L-glutamate <=> L-Selenomethionine + Tetrahydropteroyltri-L-glutamate (R09365, EC 2.1.1.13, 2.1.1.14). Catalysed by 5-methyltetrahydrofolate--homocysteine methyltransferase: EBAPG3_002180; 5-methyltetrahydropteroyltriglutamate--homocysteine methyltransferase: EBAPG3_003245.
  L-Selenomethionine <=> Selenomethionyl-tRNA(Met). ATP + L-Selenomethionine + tRNA(Met) <=> AMP + Diphosphate + Selenomethionyl-tRNA(Met) (R04773, EC 6.1.1.10). Catalysed by methionyl-tRNA synthetase: EBAPG3_006895.
  Guanosine 3'-phosphate <=> Guanosine. Guanosine 3'-phosphate + H2O <=> Guanosine + Orthophosphate (R02148, EC 3.1.3.6). Catalysed by 5'/3'-nucleotidase: EBAPG3_004495.
  trans-3-Chloroacrylic acid <=> trans-3-Chloroallyl aldehyde. trans-3-Chloroallyl aldehyde + H2O <=> trans-3-Chloroacrylic acid + 2 H+ (R05237, EC 1.2.1.3). Catalysed by aldehyde dehydrogenase (NAD+): EBAPG3_008575.
  trans-3-Chloroallyl aldehyde <=> trans-3-Chloro-2-propene-1-ol. trans-3-Chloro-2-propene-1-ol + NAD+ <=> trans-3-Chloroallyl aldehyde + NADH + H+ (R05233, EC 1.1.1.1). Catalysed by S-(hydroxymethyl)glutathione dehydrogenase / alcohol dehydrogenase: EBAPG3_014565; alcohol dehydrogenase, propanol-preferring: EBAPG3_007040.
  cis-3-Chloroacrylic acid <=> cis-3-Chloroallyl aldehyde. cis-3-Chloroallyl aldehyde + H2O <=> cis-3-Chloroacrylic acid + 2 H+ (R05238, EC 1.2.1.3). Catalysed by aldehyde dehydrogenase (NAD+): EBAPG3_008575.
  cis-3-Chloroallyl aldehyde <=> cis-3-Chloro-2-propene-1-ol. cis-3-Chloro-2-propene-1-ol + NAD+ <=> cis-3-Chloroallyl aldehyde + NADH + H+ (R05234, EC 1.1.1.1). Catalysed by S-(hydroxymethyl)glutathione dehydrogenase / alcohol dehydrogenase: EBAPG3_014565; alcohol dehydrogenase, propanol-preferring: EBAPG3_007040.
  Chloroacetic acid <=> Chloroacetaldehyde. Chloroacetaldehyde + NAD+ + H2O <=> Chloroacetic acid + NADH + H+ (R05286, EC 1.2.1.3). Catalysed by aldehyde dehydrogenase (NAD+): EBAPG3_008575.
  (S)-2-Aminobutanoate <=> 2-Oxobutanoate. (S)-2-Aminobutanoate + 2-Oxoglutarate <=> 2-Oxobutanoate + L-Glutamate (R10991, EC 2.6.1.42). Catalysed by branched-chain amino acid aminotransferase: EBAPG3_012680.
  (S)-2-Aminobutanoate <=> gamma-L-Glutamyl-L-2-aminobutyrate. ATP + L-Glutamate + (S)-2-Aminobutanoate <=> ADP + Orthophosphate + gamma-L-Glutamyl-L-2-aminobutyrate (R10993, EC 6.3.2.2). Catalysed by glutamate---cysteine ligase: EBAPG3_006880, EBAPG3_012585.
  gamma-L-Glutamyl-L-2-aminobutyrate <=> Ophthalmate. ATP + gamma-L-Glutamyl-L-2-aminobutyrate + Glycine <=> ADP + Orthophosphate + Ophthalmate (R10994, EC 6.3.2.3). Catalysed by glutathione synthase: EBAPG3_001650.
  Acyl-[acyl-carrier protein] <=> Acyl phosphate. Acyl-[acyl-carrier protein] + Orthophosphate <=> Acyl phosphate + Acyl-carrier protein (R12240, EC 2.3.1.274). Catalysed by phosphate acyltransferase: EBAPG3_012620.
  Acyl-[acyl-carrier protein] + Malonyl-[acyl-carrier protein] <=> 3-Oxoacyl-[acyl-carrier protein] + CO2 + Acyl-carrier protein (R02768, EC 2.3.1.179, 2.3.1.41). Catalysed by 3-oxoacyl-[acyl-carrier-protein] synthase I: EBAPG3_009525; 3-oxoacyl-[acyl-carrier-protein] synthase II: fabF.

## Other genes on the map
  petA (EBAPG3_012885): ubiquinol-cytochrome c reductase iron-sulfur subunit [K00411; EC 7.1.1.8]
  EBAPG3_012890: cytochrome b [K00412]
  EBAPG3_012895: cytochrome c1 [K00413]
  EBAPG3_013690: acyl-CoA desaturase [K00507; EC 1.14.19.1]
  EBAPG3_001215: F0F1 ATP synthase subunit A [K02108]
  EBAPG3_009075: F0F1 ATP synthase subunit A [K02108]
  EBAPG3_001205: F0F1 ATP synthase subunit B [K02109]
  EBAPG3_009085: F0F1 ATP synthase subunit B [K02109]
  EBAPG3_001210: F0F1 ATP synthase subunit C [K02110]
  atpE (EBAPG3_009080): ATP synthase F0 subunit C [K02110]
  EBAPG3_001195: ATP synthase subunit alpha [K02111; EC 7.1.2.2, 7.2.2.1]
  EBAPG3_009090: alternate F1F0 ATPase, F1 subunit alpha [K02111; EC 7.1.2.2, 7.2.2.1]
  atpD (EBAPG3_001185): F0F1 ATP synthase subunit beta [K02112; EC 7.1.2.2, 7.2.2.1]
  EBAPG3_009055: F0F1 ATP synthase subunit beta [K02112; EC 7.1.2.2, 7.2.2.1]
  EBAPG3_001200: F0F1 ATP synthase subunit delta [K02113]
  EBAPG3_001180: F0F1 ATP synthase subunit epsilon [K02114]
  EBAPG3_009060: F0F1 ATP synthase subunit epsilon [K02114]
  EBAPG3_001190: F0F1 ATP synthase subunit gamma [K02115]
  EBAPG3_009095: F0F1 ATP synthase subunit gamma [K02115]
  EBAPG3_001815: cytochrome c oxidase assembly protein [K02258]
  ctaD (EBAPG3_001820): cytochrome c oxidase subunit I [K02274; EC 7.1.1.9]
  ctaD (EBAPG3_011745): cytochrome c oxidase subunit I [K02274; EC 7.1.1.9]
  coxB (EBAPG3_001825): cytochrome c oxidase subunit II [K02275; EC 7.1.1.9]
  coxB (EBAPG3_011750): cytochrome c oxidase subunit II [K02275; EC 7.1.1.9]
  EBAPG3_001805: cytochrome c oxidase subunit 3 [K02276; EC 7.1.1.9]
  EBAPG3_011740: cytochrome c oxidase subunit 3 [K02276; EC 7.1.1.9]
  EBAPG3_008795: ligase [K02847; EC 2.4.99.26]
  EBAPG3_000850: penicillin-binding protein 2 [K03587; EC 3.4.16.4]
  mtgA (EBAPG3_004850): monofunctional biosynthetic peptidoglycan transglycosylase [K03814; EC 2.4.99.28]
  EBAPG3_006215: pyridine nucleotide-disulfide oxidoreductase [K03885; EC 1.6.5.9]
  EBAPG3_013400: penicillin-binding protein 1A [K05366; EC 2.4.99.28, 3.4.16.4]
  mrdA (EBAPG3_003700): penicillin-binding protein 2 [K05515; EC 3.4.16.4]
  EBAPG3_013215: D-alanyl-D-alanine carboxypeptidase [K07258; EC 3.4.16.4]
  dacB (EBAPG3_000200): D-alanyl-D-alanine carboxypeptidase/D-alanyl-D-alanine-endopeptidase [K07259; EC 3.4.16.4, 3.4.21.-]
  EBAPG3_003810: cytochrome C-551 [K08738]

Name of this pathway: Metabolic pathways - Nitrosospira lacus
KEGG pathway nlc01100

## Modules complete in this genome
  Valine/isoleucine biosynthesis, pyruvate => valine / 2-oxobutanoate => isoleucine (M00019)
  Serine biosynthesis, glycerate-3P => serine (M00020)
  Cysteine biosynthesis, serine => cysteine (M00021)
  Tryptophan biosynthesis, chorismate => tryptophan (M00023)
  Tetrahydrofolate biosynthesis, GTP => THF (M00126)
  Histidine biosynthesis, PRPP => histidine (M00026)
  Ornithine biosynthesis, glutamate => ornithine (M00028)
  Formaldehyde assimilation, serine pathway (M00346)
  De novo purine biosynthesis, PRPP + glutamine => IMP (M00048)
  Adenine ribonucleotide biosynthesis, IMP => ADP,ATP (M00049)
  Guanine ribonucleotide biosynthesis, IMP => GDP,GTP (M00050)
  Pyrimidine ribonucleotide biosynthesis, UMP => UDP/UTP,CDP/CTP (M00052)
  Deoxyribonucleotide biosynthesis, ADP/GDP/CDP/UDP => dATP/dGTP/dCTP/dUTP (M00053)
  beta-Oxidation, acyl-CoA synthesis (M00086)
  NADH:quinone oxidoreductase, prokaryotes (M00144)
  Succinate dehydrogenase, prokaryotes (M00149)
  Citrate cycle, first carbon oxidation, oxaloacetate => 2-oxoglutarate (M00010)
  Citrate cycle, second carbon oxidation, 2-oxoglutarate => oxaloacetate (M00011)
  Glycolysis, core module involving three-carbon compounds (M00002)
  Pentose phosphate pathway (Pentose phosphate cycle) (M00004)
  PRPP biosynthesis, ribose-5P => PRPP (M00005)
  Pentose phosphate pathway, oxidative phase, glucose-6P => ribulose-5P (M00006)
  Glycolysis (Embden-Meyerhof pathway), glucose => pyruvate (M00001)
  NAD biosynthesis, aspartate => quinolinate => NAD (M00115)
  Ubiquinone biosynthesis, prokaryotes, chorismate (+ polyprenyl-PP) => ubiquinol (M00117)
  Glutathione biosynthesis, glutamate => glutathione (M00118)
  Pentose phosphate pathway, non-oxidative phase, fructose-6P => ribose-5P (M00007)
  Citrate cycle (TCA cycle, Krebs cycle) (M00009)
  Proline biosynthesis, glutamate => proline (M00015)
  Lysine biosynthesis, succinyl-DAP pathway, aspartate => lysine (M00016)
  Threonine biosynthesis, aspartate => homoserine => threonine (M00018)
  Coenzyme A biosynthesis, pantothenate => CoA (M00120)
  Heme biosynthesis, plants and bacteria, glutamate => heme (M00121)
  Biotin biosynthesis, pimeloyl-ACP/CoA => biotin (M00123)
  Nitrification, ammonia => nitrite (M00528)
  Cytochrome bc1 complex respiratory unit (M00151)
  Cytochrome c oxidase, prokaryotes (M00155)
  UDP-Glc biosynthesis, Glc => UDP-Glc (M00549)
  Glycine cleavage system (M00621)
  Trehalose biosynthesis, D-glucose-1P => trehalose (M00565)
  Isoleucine biosynthesis, threonine => 2-oxobutanoate => isoleucine (M00570)
  Pimeloyl-ACP biosynthesis, BioC-BioH pathway, malonyl-ACP => pimeloyl-ACP (M00572)
  F-type ATPase, prokaryotes and chloroplasts (M00157)
  Leucine biosynthesis, 2-oxoisovalerate => 2-oxoisocaproate (M00432)
  Fatty acid biosynthesis, initiation (M00082)
  Fatty acid biosynthesis, elongation (M00083)
  CAM (Crassulacean acid metabolism), dark (M00168)
  Pyruvate oxidation, pyruvate => acetyl-CoA (M00307)
  Phosphatidylcholine (PC) biosynthesis, PE => PC (M00091)
  Phosphatidylethanolamine (PE) biosynthesis, PA => PS => PE (M00093)
  Arginine biosynthesis, ornithine => arginine (M00844)
  Siroheme biosynthesis, glutamyl-tRNA => siroheme (M00846)
  dTDP-L-Rha biosynthesis, Glc-1P => dTDP-L-Rha (M00793)
  Glycogen biosynthesis, glucose-1P => glycogen/starch (M00854)
  Lipoic acid biosynthesis, plants and bacteria, octanoyl-ACP => dihydrolipoyl-E2/H (M00881)
  Pyrimidine deoxyribonucleotide biosynthesis, UDP => dTTP (M00938)
  Proline degradation, proline => glutamate (M00970)
  UDP-GlcNAc biosynthesis, prokaryotes, Fru-6P => UDP-GlcNAc (M00909)
  UDP-MurNAc biosynthesis, Fru-6P => UDP-MurNAc (M00995)
  GDP-L-Fuc biosynthesis, GDP-Man => GDP-L-Fuc (M01016)
  UDP-GalNAcA biosynthesis, UDP-GlcNAc => UDP-GalNAcA (M01036)
  PreQ1 biosynthesis, GTP => 7-Aminomethyl-7-deazaguanine (M00988)
  UDP-MurNAc biosynthesis, anhMurNAc => UDP-MurNAc (M00996)
  Methylcitrate cycle (M00982)
  GDP-Man biosynthesis, Fru-6P => GDP-Man (M01000)
